KBase model GCF_000007705.1: Nicotinate and nicotinamide metabolism
Organism: Chromobacterium violaceum ATCC 12472
16 reactions and 17 genes.
The model file names no subsystems; reactions are grouped by the subsystem or pathway that their identifiers have in BiGG, VMH, KEGG or MetaCyc, so a group may be only a fragment of its pathway.

1. NADPH:NAD+ oxidoreductase (B-specific), EC 1.6.1.1, 1.6.1.2, 1.6.1.3
   NAD + NADPH <-> NADH + NADP  (cytosol)
   Genes: (CV_RS00445 and CV_RS00450) or CV_RS00440
   KEGG R00112

2. ATP:NAD+ 2'-phosphotransferase, EC 2.7.1.23
   ATP + NAD <-> NADP + ADP + H+  (cytosol)
   Genes: CV_RS11360
   KEGG R00104

3. L-aspartate:oxygen oxidoreductase, EC 1.4.3.16
   O2 + L-Aspartate -> H2O2 + H+ + Iminoaspartate  (cytosol)
   Genes: nadB [CV_RS19470]
   KEGG R00481

4. glycerone phosphate:iminosuccinate alkyltransferase (cyclizing), EC 2.5.1.72
   Glycerone-phosphate + Iminoaspartate -> 2 H2O + Phosphate + Quinolinate  (cytosol)
   Genes: nadA [CV_RS18200]
   KEGG R04292

5. Nicotinate-nucleotide:pyrophosphate phosphoribosyltransferase (carboxylating), EC 2.4.2.19
   H+ + PRPP + Quinolinate -> CO2 + PPi + Nicotinate ribonucleotide  (cytosol)
   Genes: nadC [CV_RS07770]
   KEGG R03348

6. Nicotinate D-ribonucleotide phosphohydrolase, EC 3.1.3.5
   H2O + Nicotinate ribonucleotide -> Phosphate + Nicotinate D-ribonucleoside  (cytosol)
   Genes: ushA [CV_RS08545] and CV_RS15125
   KEGG R03346

7. Nicotinate D-ribonucleoside:orthophosphate ribosyltransferase, EC 2.4.2.1
   Phosphate + Nicotinate D-ribonucleoside <-> H+ + Niacin + Ribose 1-phosphate  (cytosol)
   Genes: deoD [CV_RS18300] and CV_RS20255
   KEGG R02295

8. Nicotinate D-ribonucleotide:diphosphate phosphoribosyltransferase, EC 2.4.2.11
   PPi + Nicotinate ribonucleotide <-> PRPP + Niacin  (cytosol)
   Genes: pncB [CV_RS16880]
   KEGG R01724

9. nicotinamide-D-ribonucleotide:diphosphate phospho-alpha-D-ribosyltransferase, EC 2.4.2.12
   PPi + Nicotinamide ribonucleotide <-> PRPP + Nicotinamide  (cytosol)
   Genes: CV_RS00140
   KEGG R01271

10. Nicotinamide amidohydrolase, EC 3.5.1.19, 3.5.1.4
   H2O + Nicotinamide -> NH3 + Niacin  (cytosol)
   Genes: pncA [CV_RS06125]
   KEGG R01268

11. N-Ribosylnicotinamide:orthophosphate ribosyltransferase, EC 2.4.2.1
   Phosphate + N-Ribosylnicotinamide <-> H+ + Nicotinamide + Ribose 1-phosphate  (cytosol)
   Genes: deoD [CV_RS18300] and CV_RS20255
   KEGG R02294

12. ATP:nicotinamide-nucleotide adenylyltransferase, EC 2.7.7.1, 2.7.7.18
   ATP + Nicotinate ribonucleotide <-> PPi + Deamido-NAD  (cytosol)
   Genes: nadD [CV_RS02555]
   KEGG R03005

13. Deamido-NAD+:L-glutamine amido-ligase (AMP-forming), EC 6.3.5.1
   H2O + ATP + L-Glutamine + Deamido-NAD -> NAD + PPi + AMP + L-Glutamate + 2 H+  (cytosol)
   Genes: CV_RS07910
   KEGG R00257

14. deamido-NAD+:ammonia ligase (AMP-forming), EC 6.3.1.5, 6.3.5.1
   ATP + NH3 + Deamido-NAD -> NAD + PPi + AMP + 2 H+  (cytosol)
   Genes: CV_RS07910
   KEGG R00189

15. Nicotinamide ribonucleotide phosphohydrolase, EC 3.1.3.5
   H2O + Nicotinamide ribonucleotide -> Phosphate + N-Ribosylnicotinamide  (cytosol)
   Genes: ushA [CV_RS08545] and CV_RS15125
   KEGG R02323

16. ATP:N-ribosylnicotinamide 5'-phosphotransferase, EC 2.7.1.22
   ATP + N-Ribosylnicotinamide <-> ADP + H+ + Nicotinamide ribonucleotide  (cytosol)
   Genes: CV_RS08280
   KEGG R02324